KBase model GCF_000226565.1: Transport
Organism: Brumicola nitratireducens FR1064
53 reactions and 32 genes.
The model file names no subsystems; reactions are grouped by the subsystem or pathway that their identifiers have in BiGG, VMH, KEGG or MetaCyc, so a group may be only a fragment of its pathway.

1. ADNt2r (rxn05318_c0)
   H+ [extracellular space] + Adenosine [extracellular space] <=> H+ [cytosol] + Adenosine [cytosol]
   Genes: GNIT_RS13190

2. Transport of dicarboxylates, extracellular (rxn05561_c0), EC 2.A.56.-.-
   H+ [extracellular space] + Fumarate [extracellular space] <=> H+ [cytosol] + Fumarate [cytosol]
   Genes: GNIT_RS00550

3. Transport of succinate, extracellular (rxn05654_c0), EC 2.A.56.-.-
   Succinate [extracellular space] + H+ [extracellular space] <=> Succinate [cytosol] + H+ [cytosol]
   Genes: GNIT_RS00550

4. L-methionine R-oxide transport via ABC system (rxn05614_c0)
   H2O [cytosol] + ATP [cytosol] + L-methionine R-oxide [extracellular space] => ADP [cytosol] + Phosphate [cytosol] + H+ [cytosol] + L-methionine R-oxide [cytosol]
   Genes: GNIT_RS05990

5. Lead (Pb+2) ABC transporter (rxn10344_c0)
   H2O [cytosol] + ATP [cytosol] + Pb [cytosol] => ADP [cytosol] + Phosphate [cytosol] + H+ [cytosol] + Pb [extracellular space]
   Genes: GNIT_RS16210

6. oligopeptide-transporting ATPase (rxn05542_c0), EC 3.6.3.23, 3.A.1.5.-
   H2O [cytosol] + ATP [cytosol] + L-alanylglycine [extracellular space] => ADP [cytosol] + Phosphate [cytosol] + H+ [cytosol] + L-alanylglycine [cytosol]
   Genes: GNIT_RS11040 or GNIT_RS10245

7. deoxyuridine transport in via proton symport (rxn09685_c0)
   H+ [extracellular space] + Deoxyuridine [extracellular space] <=> H+ [cytosol] + Deoxyuridine [cytosol]
   Genes: GNIT_RS13190

8. Dipeptide transport via ABC system (ala-thr) (rxn05545_c0), EC 3.A.1.5.-
   H2O [cytosol] + ATP [cytosol] + ala-L-Thr-L [extracellular space] => ADP [cytosol] + Phosphate [cytosol] + H+ [cytosol] + ala-L-Thr-L [cytosol]
   Genes: GNIT_RS11040 or GNIT_RS10245

9. phosphate ABC transporter permease protein (rxn11268_c0)
   PPi [cytosol] + H+ [cytosol] => PPi [extracellular space] + H+ [extracellular space]
   Genes: GNIT_RS12925

10. Dipeptide transport via ABC system (ala-glu) (rxn05541_c0), EC 3.A.1.5.-
   H2O [cytosol] + ATP [cytosol] + ala-L-glu-L [extracellular space] => ADP [cytosol] + Phosphate [cytosol] + H+ [cytosol] + ala-L-glu-L [cytosol]
   Genes: GNIT_RS11040 or GNIT_RS10245

11. INSt2r (rxn05316_c0)
   H+ [extracellular space] + Inosine [extracellular space] <=> H+ [cytosol] + Inosine [cytosol]
   Genes: GNIT_RS13190

12. Transport of cytidine, extracellular (rxn05198_c0)
   H+ [extracellular space] + Cytidine [extracellular space] <=> H+ [cytosol] + Cytidine [cytosol]
   Genes: GNIT_RS13190

13. Transport of thymidine, extracellular (rxn05200_c0)
   H+ [extracellular space] + Thymidine [extracellular space] <=> H+ [cytosol] + Thymidine [cytosol]
   Genes: GNIT_RS13190

14. oligopeptide-transporting ATPase (rxn05539_c0), EC 3.6.3.23, 3.A.1.5.-
   H2O [cytosol] + ATP [cytosol] + Cys-Gly [extracellular space] => ADP [cytosol] + Phosphate [cytosol] + H+ [cytosol] + Cys-Gly [cytosol]
   Genes: GNIT_RS11040 or GNIT_RS10245

15. transport of (r)-3-hydroxybutanoate [extraorganism-cytosol](passive) (rxn12405_c0)
   (R)-3-Hydroxybutanoate [extracellular space] <=> (R)-3-Hydroxybutanoate [cytosol]
   Genes: GNIT_RS10390

16. Ammonia transport via diffusion (rxn05466_c0)
   NH3 [extracellular space] <=> NH3 [cytosol]
   Genes: GNIT_RS07820 and GNIT_RS01965

17. oligopeptide-transporting ATPase (rxn05535_c0), EC 3.6.3.23, 3.A.1.5.-
   H2O [cytosol] + ATP [cytosol] + Gly-Met [extracellular space] => ADP [cytosol] + Phosphate [cytosol] + H+ [cytosol] + Gly-Met [cytosol]
   Genes: GNIT_RS11040 or GNIT_RS10245

18. cytochrome oxidase bo3 (ubiquinol-8: 2.5 protons) (rxn10113_c0)
   0.5 O2 [cytosol] + 2.5 H+ [cytosol] + Ubiquinol-8 [cytosol] => H2O [cytosol] + 2.5 H+ [extracellular space] + Ubiquinone-8 [cytosol]
   Genes: (GNIT_RS00640 and GNIT_RS00645) or GNIT_RS09675 or (GNIT_RS03485 and GNIT_RS03490) or (GNIT_RS00635 and GNIT_RS00630)

19. Transport of deoxyadenosine, extracellular (rxn05317_c0)
   H+ [extracellular space] + Deoxyadenosine [extracellular space] <=> H+ [cytosol] + Deoxyadenosine [cytosol]
   Genes: GNIT_RS13190

20. oligopeptide-transporting ATPase (rxn05533_c0), EC 3.6.3.23, 3.A.1.5.-
   H2O [cytosol] + ATP [cytosol] + ala-L-asp-L [extracellular space] => ADP [cytosol] + Phosphate [cytosol] + H+ [cytosol] + ala-L-asp-L [cytosol]
   Genes: GNIT_RS11040 or GNIT_RS10245

21. Transport of deoxycytidine, extracellular (rxn05205_c0)
   H+ [extracellular space] + Deoxycytidine [extracellular space] <=> H+ [cytosol] + Deoxycytidine [cytosol]
   Genes: GNIT_RS13190

22. Gly-Phe ABC transporters (rxn12850_c0), EC 3.A.1.5.-
   H2O [cytosol] + ATP [cytosol] + Gly-Phe [extracellular space] => ADP [cytosol] + Phosphate [cytosol] + H+ [cytosol] + Gly-Phe [cytosol]
   Genes: GNIT_RS11040 or GNIT_RS10245

23. Gly-Cys ABC transporters (rxn12848_c0), EC 3.A.1.5.-
   H2O [cytosol] + ATP [cytosol] + Gly-Cys [extracellular space] => ADP [cytosol] + Phosphate [cytosol] + H+ [cytosol] + Gly-Cys [cytosol]
   Genes: GNIT_RS11040 or GNIT_RS10245

24. deoxyguanosine transport in via proton symport (rxn09688_c0)
   H+ [extracellular space] + Deoxyguanosine [extracellular space] <=> H+ [cytosol] + Deoxyguanosine [cytosol]
   Genes: GNIT_RS13190

25. oligopeptide-transporting ATPase (rxn05547_c0), EC 3.6.3.23, 3.A.1.5.-
   H2O [cytosol] + ATP [cytosol] + Gly-Gln [extracellular space] => ADP [cytosol] + Phosphate [cytosol] + H+ [cytosol] + Gly-Gln [cytosol]
   Genes: GNIT_RS11040 or GNIT_RS10245

26. deoxyinosine transport in via proton symport (rxn09687_c0)
   H+ [extracellular space] + Deoxyinosine [extracellular space] <=> H+ [cytosol] + Deoxyinosine [cytosol]
   Genes: GNIT_RS13190

27. Inorganic phosphate transporter (rxn05312_c0), EC 2.A.20.-.-
   Phosphate [cytosol] + H+ [cytosol] => Phosphate [extracellular space] + H+ [extracellular space]
   Genes: GNIT_RS12925

28. ZN2t4 (rxn05315_c0)
   Zn2+ [cytosol] + H+ [extracellular space] + K+ [extracellular space] <=> Zn2+ [extracellular space] + H+ [cytosol] + K+ [cytosol]
   Genes: GNIT_RS16190

29. Gly-Try ABC transporters (rxn12851_c0), EC 3.A.1.5.-
   H2O [cytosol] + ATP [cytosol] + Gly-Tyr [extracellular space] => ADP [cytosol] + Phosphate [cytosol] + H+ [cytosol] + Gly-Tyr [cytosol]
   Genes: GNIT_RS11040 or GNIT_RS10245

30. Proton sodium antiport (rxn05209_c0)
   H+ [cytosol] + Na+ [extracellular space] <=> H+ [extracellular space] + Na+ [cytosol]
   Genes: GNIT_RS01195 or GNIT_RS03005 or (GNIT_RS14245 and GNIT_RS15655 and GNIT_RS03005 and GNIT_RS08980)

31. cobalt transport in/out via permease (no H+) (rxn10474_c0)
   Co2+ [cytosol] <=> Co2+ [extracellular space]
   Genes: GNIT_RS04350

32. L-methionine S-oxide transport via ABC system (rxn05613_c0)
   H2O [cytosol] + ATP [cytosol] + L-Methionine S-oxide [extracellular space] => ADP [cytosol] + Phosphate [cytosol] + H+ [cytosol] + L-Methionine S-oxide [cytosol]
   Genes: GNIT_RS05990

33. oligopeptide-transporting ATPase (rxn05544_c0), EC 3.6.3.23, 3.A.1.5.-
   H2O [cytosol] + ATP [cytosol] + Ala-Leu [extracellular space] => ADP [cytosol] + Phosphate [cytosol] + H+ [cytosol] + Ala-Leu [cytosol]
   Genes: GNIT_RS11040 or GNIT_RS10245

34. cadminum transport out via antiport (rxn05517_c0)
   H+ [extracellular space] + K+ [extracellular space] + Cd2+ [cytosol] <=> H+ [cytosol] + K+ [cytosol] + Cd2+ [extracellular space]
   Genes: GNIT_RS16190

35. oligopeptide-transporting ATPase (rxn05537_c0), EC 3.6.3.23
   H2O [cytosol] + ATP [cytosol] + gly-asp-L [extracellular space] => ADP [cytosol] + Phosphate [cytosol] + H+ [cytosol] + gly-asp-L [cytosol]
   Genes: GNIT_RS11040 or GNIT_RS10245

36. Hypoxanthine ion-coupled transport (rxn05201_c0)
   H+ [extracellular space] + HYXN [extracellular space] <=> H+ [cytosol] + HYXN [cytosol]
   Genes: GNIT_RS00365

37. Dipeptide transport via ABC system (gly-pro-L) (rxn05538_c0), EC 3.A.1.5.-
   H2O [cytosol] + ATP [cytosol] + gly-pro-L [extracellular space] => ADP [cytosol] + Phosphate [cytosol] + H+ [cytosol] + gly-pro-L [cytosol]
   Genes: GNIT_RS11040 or GNIT_RS10245

38. sulfate transport in via proton symport (rxn05651_c0), EC 2.A.53.-.-
   Sulfate [extracellular space] + H+ [extracellular space] <=> Sulfate [cytosol] + H+ [cytosol]
   Genes: GNIT_RS10305 and GNIT_RS13530 and GNIT_RS09625

39. cytochrome-c oxidase (H+/e- = 2) (rxn10043_c0), EC 1.9.3.1
   0.5 O2 [cytosol] + 6 H+ [cytosol] + 2 Cytochrome c2+ [cytosol] <=> H2O [cytosol] + 4 H+ [extracellular space] + 2 Cytochrome c3+ [cytosol]
   Genes: GNIT_RS16880 and GNIT_RS16895 and GNIT_RS16890

40. Gly-Leu ABC transporters (rxn12849_c0), EC 3.A.1.5.-
   H2O [cytosol] + ATP [cytosol] + Gly-Leu [extracellular space] => ADP [cytosol] + Phosphate [cytosol] + H+ [cytosol] + Gly-Leu [cytosol]
   Genes: GNIT_RS11040 or GNIT_RS10245

41. O2 transport via diffusion (rxn05468_c0)
   O2 [extracellular space] <=> O2 [cytosol]

42. Dipeptide transport via ABC system (gly-glu) (rxn05534_c0)
   H2O [cytosol] + ATP [cytosol] + gly-glu-L [extracellular space] => ADP [cytosol] + Phosphate [cytosol] + H+ [cytosol] + gly-glu-L [cytosol]
   Genes: GNIT_RS11040 or GNIT_RS10245

43. oligopeptide-transporting ATPase (rxn05540_c0), EC 3.6.3.23, 3.A.1.5.-
   H2O [cytosol] + ATP [cytosol] + Ala-Gln [extracellular space] => ADP [cytosol] + Phosphate [cytosol] + H+ [cytosol] + Ala-Gln [cytosol]
   Genes: GNIT_RS11040 or GNIT_RS10245

44. Dipeptide transport via ABC system (met-ala) (rxn05536_c0), EC 3.A.1.5.-
   H2O [cytosol] + ATP [cytosol] + met-L-ala-L [extracellular space] => ADP [cytosol] + Phosphate [cytosol] + H+ [cytosol] + met-L-ala-L [cytosol]
   Genes: GNIT_RS11040 or GNIT_RS10245

45. Dipeptide transport via ABC system (gly-asn) (rxn05546_c0), EC 3.A.1.5.-
   H2O [cytosol] + ATP [cytosol] + gly-asn-L [extracellular space] => ADP [cytosol] + Phosphate [cytosol] + H+ [cytosol] + gly-asn-L [cytosol]
   Genes: GNIT_RS11040 or GNIT_RS10245

46. oligopeptide-transporting ATPase (rxn05543_c0), EC 3.6.3.23, 3.A.1.5.-
   H2O [cytosol] + ATP [cytosol] + Ala-His [extracellular space] => ADP [cytosol] + Phosphate [cytosol] + H+ [cytosol] + Ala-His [cytosol]
   Genes: GNIT_RS11040 or GNIT_RS10245

47. CO2 transporter via diffusion (rxn05467_c0)
   CO2 [extracellular space] <=> CO2 [cytosol]

48. Glycoaldehydye reversible transport (rxn09680_c0)
   Glycolaldehyde [cytosol] => Glycolaldehyde [extracellular space]

49. chlorideion transport out via diffusion (rxn10473_c0)
   Cl- [extracellular space] => Cl- [cytosol]

50. Copper transport via ABC system (rxn10481_c0)
   H2O [cytosol] + ATP [cytosol] + Cu2+ [extracellular space] => ADP [cytosol] + Phosphate [cytosol] + Cu2+ [cytosol] + H+ [cytosol]
   Genes: GNIT_RS08710 and GNIT_RS16210

51. Copper-transporting ATPase (rxn05528_c0), EC 3.6.3.-, 3.6.3.4, 3.A.3.-.-
   H2O [cytosol] + ATP [cytosol] + Cu2+ [cytosol] => ADP [cytosol] + Phosphate [cytosol] + Cu2+ [extracellular space] + H+ [cytosol]
   Genes: GNIT_RS08710 and GNIT_RS16210

52. Mg2+-importing ATPase (rxn10571_c0), EC 3.6.3.2, 7.2.2.m
   H2O [cytosol] + ATP [cytosol] + Mg [extracellular space] => ADP [cytosol] + Phosphate [cytosol] + H+ [cytosol] + Mg [cytosol]

53. magnesium transport in/out via permease (no H+) (rxn05616_c0), EC 1.A.35.-.-
   Mg [cytosol] <=> Mg [extracellular space]
   Genes: GNIT_RS04350